Metabolic pathways - Rhodococcus opacus B4 (part 10 of 12)
KEGG pathway rop01100
Organism: Rhodococcus opacus B4 (Prokaryotes > Bacteria > Actinomycetota > Rhodococcus)
The steps and any description are KEGG's general ones. This genome's genes are matched to them by orthology.

Further reactions:
  Thiamine <=> 5-(2-Hydroxyethyl)-4-methylthiazole + 4-Amino-5-hydroxymethyl-2-methylpyrimidine. Thiamine + H2O <=> 4-Amino-5-hydroxymethyl-2-methylpyrimidine + 5-(2-Hydroxyethyl)-4-methylthiazole + H+ (R02133, EC 3.5.99.2). Catalysed by thiaminase (transcriptional activator TenA): ROP_13010.
  4-Amino-5-aminomethyl-2-methylpyrimidine <=> 4-Amino-5-hydroxymethyl-2-methylpyrimidine. 4-Amino-5-aminomethyl-2-methylpyrimidine + H2O <=> 4-Amino-5-hydroxymethyl-2-methylpyrimidine + Ammonia (R09993, EC 3.5.99.2). Catalysed by thiaminase (transcriptional activator TenA): ROP_13010.
  Tryptamine <=> Indole-3-acetaldehyde. Tryptamine + H2O + Oxygen <=> Indole-3-acetaldehyde + Ammonia + Hydrogen peroxide (R02173, EC 1.4.3.4). Catalysed by monoamine oxidase: ROP_04530, ROP_14410, lao, ROP_28640, ROP_57750.
  Androstenedione <=> Androsta-1,4-diene-3,17-dione. Androstenedione + Acceptor <=> Androsta-1,4-diene-3,17-dione + Reduced acceptor (R09884, EC 1.3.99.4). Catalysed by 3-oxosteroid 1-dehydrogenase: ROP_22100, kstD3 (ROP_44470), ROP_58590, kstD1 (ROP_58750).
  Androsta-1,4-diene-3,17-dione <=> 9alpha-Hydroxyandrosta-1,4-diene-3,17-dione. Androsta-1,4-diene-3,17-dione + 2 Reduced ferredoxin + 2 H+ + Oxygen <=> 9alpha-Hydroxyandrosta-1,4-diene-3,17-dione + 2 Oxidized ferredoxin + H2O (R09860, EC 1.14.15.30). Catalysed by 3-ketosteroid 9alpha-monooxygenase subunit A: kshA (ROP_22170), kshA (ROP_44530), kshA2 (ROP_58730); 3-ketosteroid 9alpha-monooxygenase subunit B: kshB (ROP_58950), kshB (ROP_61150).
  3-Hydroxy-9,10-secoandrosta-1,3,5(10)-triene-9,17-dione <=> 3,4-Dihydroxy-9,10-secoandrosta-1,3,5(10)-triene-9,17-dione. 3-Hydroxy-9,10-secoandrosta-1,3,5(10)-triene-9,17-dione + Reduced FMN + Oxygen <=> 3,4-Dihydroxy-9,10-secoandrosta-1,3,5(10)-triene-9,17-dione + FMN + H2O (R09819, EC 1.14.14.12). Catalysed by 3-hydroxy-9,10-secoandrosta-1,3,5(10)-triene-9,17-dione monooxygenase: ROP_22160, ROP_44540, ROP_46250, ROP_51300, ROP_58630, ROP_58740; 3-hydroxy-9,10-secoandrosta-1,3,5(10)-triene-9,17-dione monooxygenase reductase component: ROP_13730, ROP_22110, ROP_31700, ROP_33620, ROP_33700, ROP_44570, ROP_58570.
  3,4-Dihydroxy-9,10-secoandrosta-1,3,5(10)-triene-9,17-dione <=> 3-Hydroxy-5,9,17-trioxo-4,5:9,10-disecoandrosta-1(10),2-dien-4-oate. 3,4-Dihydroxy-9,10-secoandrosta-1,3,5(10)-triene-9,17-dione + Oxygen <=> 3-Hydroxy-5,9,17-trioxo-4,5:9,10-disecoandrosta-1(10),2-dien-4-oate (R04597, EC 1.13.11.25). Catalysed by 3,4-dihydroxy-9,10-secoandrosta-1,3,5(10)-triene-9,17-dione 4,5-dioxygenase: ROP_22150, ROP_44560, ROP_58640.
  3-Hydroxy-5,9,17-trioxo-4,5:9,10-disecoandrosta-1(10),2-dien-4-oate <=> 3-[(3aS,4S,7aS)-7a-Methyl-1,5-dioxo-octahydro-1H-inden-4-yl]propanoate. 3-Hydroxy-5,9,17-trioxo-4,5:9,10-disecoandrosta-1(10),2-dien-4-oate + H2O <=> 3-[(3aS,4S,7aS)-7a-Methyl-1,5-dioxo-octahydro-1H-inden-4-yl]propanoate + (2Z,4Z)-2-Hydroxyhexa-2,4-dienoate (R09883, EC 3.7.1.17). Catalysed by 4,5:9,10-diseco-3-hydroxy-5,9,17-trioxoandrosta-1(10),2-diene-4-oate hydrolase: ROP_44550.
  3-[(3aS,4S,7aS)-7a-Methyl-1,5-dioxo-octahydro-1H-inden-4-yl]propanoate <=> 3-[(3aS,4S,7aS)-7a-Methyl-1,5-dioxo-octahydro-1H-inden-4-yl]propanoyl-CoA. ATP + 3-[(3aS,4S,7aS)-7a-Methyl-1,5-dioxo-octahydro-1H-inden-4-yl]propanoate + CoA <=> AMP + Diphosphate + 3-[(3aS,4S,7aS)-7a-Methyl-1,5-dioxo-octahydro-1H-inden-4-yl]propanoyl-CoA (R10769, EC 6.2.1.41). Catalysed by HIP---CoA ligase: ROP_45400.
  5-Methylbarbiturate <=> 3-Oxo-3-ureidoisobutyrate. 5-Methylbarbiturate + H2O <=> 3-Oxo-3-ureidoisobutyrate (R10777, EC 3.5.2.1). Catalysed by barbiturase: bar.
  3-Oxo-3-ureidoisobutyrate <=> Methylmalonate. 3-Oxo-3-ureidoisobutyrate + H2O <=> Methylmalonate + Urea (R10778, EC 3.5.1.95). Catalysed by ureidomalonase: ROP_27980.
  Thymine <=> Thymidine. Thymidine + Orthophosphate <=> Thymine + 2-Deoxy-D-ribose 1-phosphate (R01570, EC 2.4.2.4). Catalysed by thymidine phosphorylase: pdp (ROP_63090).
  dTTP <=> dTMP. dTTP + H2O <=> dTMP + Diphosphate (R11323, EC 3.6.1.9, 3.6.1.-). Catalysed by nucleoside triphosphate diphosphatase: ROP_58250; nucleoside triphosphate pyrophosphatase: ROP_63540.
  Thymidine <=> dTMP. dTMP + H2O <=> Thymidine + Orthophosphate (R01569, EC 3.1.3.5). Catalysed by 5'-nucleotidase: nagD.
  7,8-Diaminononanoate <=> 8-Amino-7-(carboxyamino)nonanoate. 7,8-Diaminononanoate + CO2 <=> 8-Amino-7-(carboxyamino)nonanoate (R12933, EC 6.3.3.3). Catalysed by dethiobiotin synthetase: bioD.
  Pimeloyl-CoA <=> 6-Carboxyhex-2-enoyl-CoA. Pimeloyl-CoA + NAD+ <=> 6-Carboxyhex-2-enoyl-CoA + NADH + H+ (R05311, EC 1.3.1.62). Catalysed by pimeloyl-CoA dehydrogenase large subunit: ROP_15910; pimeloyl-CoA dehydrogenase small subunit: ROP_15900.
  3-Hydroxypimeloyl-CoA <=> 3-Oxopimeloyl-CoA. 3-Hydroxypimeloyl-CoA + NAD+ <=> 3-Oxopimeloyl-CoA + NADH + H+ (R05305, EC 1.1.1.35). Catalysed by 3-hydroxyacyl-CoA dehydrogenase / enoyl-CoA hydratase / 3-hydroxybutyryl-CoA epimerase: fadB; 3-hydroxyacyl-CoA dehydrogenase: fadB.
  3-Oxopimeloyl-CoA <=> Glutaryl-CoA. 3-Oxopimeloyl-CoA + CoA <=> Glutaryl-CoA + Acetyl-CoA (R05586, EC 2.3.1.16). Catalysed by acetyl-CoA acyltransferase: ROP_45440, ROP_46510, ROP_47770, ROP_58770, ROP_pROB02-01400, ROP_20070, ROP_24630, ROP_26220, ROP_38200, ROP_45830, ROP_51260, fadA, ROP_pROB02-01010.
  Biotin <=> Biotinyl-5'-AMP. ATP + Biotin <=> Diphosphate + Biotinyl-5'-AMP (R01074, EC 6.3.4.15). Catalysed by BirA family transcriptional regulator, biotin operon repressor / biotin---[acetyl-CoA-carboxylase] ligase: birA (ROP_63570).
  Biotinyl-5'-AMP <=> Holo-[carboxylase]. Biotinyl-5'-AMP + Apo-[carboxylase] <=> AMP + Holo-[carboxylase] (R05145, EC 6.3.4.15). Catalysed by BirA family transcriptional regulator, biotin operon repressor / biotin---[acetyl-CoA-carboxylase] ligase: birA.
  (S)-Allantoin <=> (R)(-)-Allantoin (R03925, EC 5.1.99.3). Catalysed by allantoin racemase: ROP_22930, hyuE (ROP_44320), ROP_56220.
  Urea <=> Urea-1-carboxylate. ATP + Urea + HCO3- <=> ADP + Orthophosphate + Urea-1-carboxylate (R00774, EC 6.3.4.6). Catalysed by urea/guanidine carboxylase: ROP_18530, ROP_68910.
  Urea-1-carboxylate <=> CO2. Urea-1-carboxylate + H2O <=> 2 CO2 + 2 Ammonia (R00005, EC 3.5.1.54). Catalysed by allophanate hydrolase: ROP_18540.
  Urea <=> HCO3-. Urea + 2 H2O <=> HCO3- + 2 Ammonia (R13420, EC 3.5.1.5). Catalysed by urease subunit alpha: ureC (ROP_57400); urease subunit beta: ureB (ROP_57390); urease subunit gamma: ureA (ROP_57380).
  HCO3- <=> CO2. HCO3- + H+ <=> CO2 + H2O (R10092, EC 4.2.1.1). Catalysed by carbonic anhydrase: ROP_00950, ROP_43660, ROP_51410, ROP_64600, ROP_pROB01-02830.
  ADP-glucose <=> alpha-Maltose 1-phosphate. ADP-glucose + D-Glucose 1-phosphate <=> ADP + alpha-Maltose 1-phosphate (R11530, EC 2.4.1.342). Catalysed by alpha-maltose-1-phosphate synthase: glgA (ROP_60340).
  alpha-Maltose 1-phosphate <=> Amylose. alpha-Maltose 1-phosphate + Amylose(n) <=> Orthophosphate + Amylose(n+2) (R09994, EC 2.4.99.16). Catalysed by starch synthase (maltosyl-transferring): glgE (ROP_11570).
  Starch <=> Dextrin. Starch <=> Dextrin + Maltose (R02112, EC 3.2.1.1). Catalysed by maltose alpha-D-glucosyltransferase / alpha-amylase: treS (ROP_61000).
  Maltodextrin <=> Maltose. Maltodextrin + H2O <=> Maltose (R11262, EC 3.2.1.1). Catalysed by maltose alpha-D-glucosyltransferase / alpha-amylase: treS.
  Maltose <=> D-Glucose. Maltose + H2O <=> 2 D-Glucose (R00028, EC 3.2.1.20). Catalysed by alpha-glucosidase: aglA.
  Maltose <=> alpha,alpha-Trehalose (R01557, EC 5.4.99.16). Catalysed by maltose alpha-D-glucosyltransferase / alpha-amylase: treS.
  Maltose <=> D-Glucose. Amylose + n D-Glucose <=> n Maltose (R05196, EC 2.4.1.25). Catalysed by 4-alpha-glucanotransferase: malQ.
  Maltose <=> alpha-Maltose 1-phosphate. ATP + Maltose <=> ADP + alpha-Maltose 1-phosphate (R09945, EC 2.7.1.175). Catalysed by maltokinase: ROP_61010.
  4a-Hydroxytetrahydrobiopterin <=> Dihydrobiopterin. 4a-Hydroxytetrahydrobiopterin <=> Dihydrobiopterin + H2O (R04734, EC 4.2.1.96). Catalysed by 4a-hydroxytetrahydrobiopterin dehydratase: ROP_59910.
  Tetrahydrobiopterin <=> 7,8-Dihydrobiopterin. Tetrahydrobiopterin + NADP+ <=> 7,8-Dihydrobiopterin + NADPH + H+ (R11765, EC 1.5.1.3). Catalysed by dihydrofolate reductase: folA.
  Naringenin <=> Naringenin 7-O-beta-D-glucoside. Naringenin 7-O-beta-D-glucoside + H2O <=> Naringenin + beta-D-Glucose (R13081, EC 3.2.1.21). Catalysed by beta-glucosidase: ROP_07590.
  Tyramine <=> 4-Hydroxyphenylacetaldehyde. Tyramine + H2O + Oxygen <=> 4-Hydroxyphenylacetaldehyde + Ammonia + Hydrogen peroxide (R02382, EC 1.4.3.21, 1.4.3.4). Catalysed by monoamine oxidase: ROP_04530, ROP_14410, lao, ROP_28640, ROP_57750; primary-amine oxidase: ROP_23340, ROP_25580, ROP_56620.
  1,3-Diaminopropane <=> 3-Aminopropanal. 1,3-Diaminopropane + Oxygen + H2O <=> 3-Aminopropanal + Ammonia + Hydrogen peroxide (R03139, EC 1.4.3.21). Catalysed by primary-amine oxidase: ROP_23340, ROP_25580, ROP_56620.
  Ectoine <=> 5-Hydroxyectoine. Ectoine + 2-Oxoglutarate + Oxygen <=> 5-Hydroxyectoine + Succinate + CO2 (R08050, EC 1.14.11.55). Catalysed by ectoine hydroxylase: ectD (ROP_44930), ectD (ROP_50010).
  (S)-4-Hydroxymandelonitrile <=> Dhurrin. Dhurrin + H2O <=> (S)-4-Hydroxymandelonitrile + beta-D-Glucose (R10035, EC 3.2.1.21). Catalysed by beta-glucosidase: ROP_07590.
  Galactosylceramide <=> Sulfatide. Sulfatide + H2O <=> Galactosylceramide + Sulfate (R04856, EC 3.1.6.1). Catalysed by arylsulfatase: ROP_44830.
  Reduced FMN <=> FMN. Reduced FMN + NADP+ <=> FMN + NADPH + H+ (R05706, EC 1.5.1.38). Catalysed by FMN reductase: ROP_14300.
  Reduced FMN <=> Dimethylbenzimidazole. Reduced FMN + Oxygen <=> Dimethylbenzimidazole + D-Erythrose 4-phosphate + H2O (R09083, EC 1.13.11.79). Catalysed by 5,6-dimethylbenzimidazole synthase: ROP_64780.
  2-Hydroxyhepta-2,4-dienedioate <=> 2,4-Dihydroxyhept-2-enedioate. 2-Hydroxyhepta-2,4-dienedioate + H2O <=> 2,4-Dihydroxyhept-2-enedioate (R06897, EC 4.2.1.-). Catalysed by 2-oxo-hept-3-ene-1,7-dioate hydratase: hpaH (ROP_71660).
  2-Oxohept-3-enedioate <=> 2,4-Dihydroxyhept-2-enedioate. 2-Oxohept-3-enedioate + H2O <=> 2,4-Dihydroxyhept-2-enedioate (R04132, EC 4.2.1.-). Catalysed by 2-oxo-hept-3-ene-1,7-dioate hydratase: hpaH.
  Formaldehyde <=> Formate. Formaldehyde + NAD+ + H2O <=> Formate + NADH + H+ (R00604, EC 1.2.1.46). Catalysed by glutathione-independent formaldehyde dehydrogenase: fdhA (ROP_70780).
  Formaldehyde <=> Formate. 2 Formaldehyde + H2O <=> Formate + Methanol (R00614, EC 1.2.98.1). Catalysed by formaldehyde dismutase / methanol dehydrogenase: ROP_61160.
  S-(Hydroxymethyl)glutathione <=> S-Formylglutathione. S-(Hydroxymethyl)glutathione + NAD+ <=> S-Formylglutathione + NADH + H+ (R06983, EC 1.1.1.284). Catalysed by S-(hydroxymethyl)glutathione dehydrogenase / alcohol dehydrogenase: ROP_01120, ROP_09280, ROP_30230, ROP_pROB02-01230.
  Methylamine <=> N-Methyl-L-glutamate. Methylamine + L-Glutamate <=> Ammonia + N-Methyl-L-glutamate (R01586, EC 2.1.1.21). Catalysed by methylamine---glutamate N-methyltransferase subunit A: ROP_25420; methylamine---glutamate N-methyltransferase subunit B: ROP_25410; methylamine---glutamate N-methyltransferase subunit C: ROP_25400.
  Dimethylamine <=> Methylamine. Dimethylamine + H2O + Electron-transferring flavoprotein <=> Methylamine + Formaldehyde + Reduced electron-transferring flavoprotein (R01588, EC 1.5.8.1). Catalysed by dimethylamine/trimethylamine dehydrogenase: ROP_14630, ROP_27330.
  Trimethylamine <=> Dimethylamine. Trimethylamine + H2O + Electron-transferring flavoprotein <=> Dimethylamine + Formaldehyde + Reduced electron-transferring flavoprotein (R02511, EC 1.5.8.2). Catalysed by dimethylamine/trimethylamine dehydrogenase: ROP_14630, ROP_27330.
  D-Galacturonate <=> D-Galactaro-1,5-lactone. D-Galacturonate + NAD+ <=> D-Galactaro-1,5-lactone + NADH + H+ (R10841, EC 1.1.1.203). Catalysed by uronate dehydrogenase: ROP_57580.
  Methyl acetate <=> Acetate. Methyl acetate + H2O <=> Acetate + Methanol (R10705, EC 3.1.1.114). Catalysed by methyl acetate hydrolase: ROP_47460.
  Dopamine <=> 3,4-Dihydroxyphenylacetaldehyde. Dopamine + H2O + Oxygen <=> 3,4-Dihydroxyphenylacetaldehyde + Ammonia + Hydrogen peroxide (R04300, EC 1.4.3.21, 1.4.3.4). Catalysed by monoamine oxidase: ROP_04530, ROP_14410, lao, ROP_28640, ROP_57750; primary-amine oxidase: ROP_23340, ROP_25580, ROP_56620.
  3-Methoxytyramine <=> 3-Methoxy-4-hydroxyphenylacetaldehyde. 3-Methoxytyramine + H2O + Oxygen <=> 3-Methoxy-4-hydroxyphenylacetaldehyde + Hydrogen peroxide + Ammonia (R04890, EC 1.4.3.4). Catalysed by monoamine oxidase: ROP_04530, ROP_14410, lao, ROP_28640, ROP_57750.
  3-Methoxy-4-hydroxyphenylacetaldehyde <=> Homovanillate. 3-Methoxy-4-hydroxyphenylacetaldehyde + NAD+ + H2O <=> Homovanillate + NADH + H+ (R04888, EC 1.2.1.5). Catalysed by aldehyde dehydrogenase (NAD(P)+): ROP_14250.
  3-Methoxy-4-hydroxyphenylacetaldehyde <=> Homovanillate. 3-Methoxy-4-hydroxyphenylacetaldehyde + NADP+ + H2O <=> Homovanillate + NADPH + H+ (R04889, EC 1.2.1.5). Catalysed by aldehyde dehydrogenase (NAD(P)+): ROP_14250.
  5-Oxoproline <=> L-Glutamate. ATP + 5-Oxoproline + 2 H2O <=> ADP + Orthophosphate + L-Glutamate (R00251, EC 3.5.2.9). Catalysed by 5-oxoprolinase (ATP-hydrolysing) subunit A: ROP_28380, ROP_32670, ROP_44000.
  Propanoate <=> Propanoyl-CoA. ATP + Propanoate + CoA <=> ADP + Orthophosphate + Propanoyl-CoA (R00920, EC 6.2.1.13). Catalysed by acetate---CoA ligase (ADP-forming): ROP_pROB02-01240.
  Propanoate <=> Propanoyl-CoA. ATP + Propanoate + CoA <=> AMP + Diphosphate + Propanoyl-CoA (R00925, EC 6.2.1.1, 6.2.1.17). Catalysed by acetyl-CoA synthetase: ROP_13190, ROP_28220, ROP_28900, acs; propionyl-CoA synthetase: prpE (ROP_50660).
  Propanoate <=> Propanoyl-CoA. Acetyl-CoA + Propanoate <=> Acetate + Propanoyl-CoA (R00928, EC 2.8.3.1). Catalysed by propionate CoA-transferase: ROP_21280.
  Propanoate <=> Propanoyl phosphate. ATP + Propanoate <=> ADP + Propanoyl phosphate (R01353, EC 2.7.2.1). Catalysed by acetate kinase: ackA.
  D-Tagatose 6-phosphate <=> D-Tagatose 1,6-bisphosphate. D-Tagatose 6-phosphate + ATP <=> D-Tagatose 1,6-bisphosphate + ADP (R03236, EC 2.7.1.11). Catalysed by ATP-dependent phosphofructokinase / diphosphate-dependent phosphofructokinase: ROP_65320.
  myo-Inositol 4-phosphate <=> myo-Inositol. myo-Inositol 4-phosphate + H2O <=> myo-Inositol + Orthophosphate (R01186, EC 3.1.3.25). Catalysed by myo-inositol-1(or 4)-monophosphatase: impA, suhB.
  Agmatine <=> N-Carbamoylputrescine. Agmatine + H2O <=> N-Carbamoylputrescine + Ammonia (R01416, EC 3.5.3.12). Catalysed by agmatine deiminase: ROP_42900, ROP_56560.
  N-Carbamoylputrescine <=> Putrescine. N-Carbamoylputrescine + H2O <=> Putrescine + CO2 + Ammonia (R01152, EC 3.5.1.53). Catalysed by N-carbamoylputrescine amidase: ROP_42910, ROP_56570.
  Putrescine <=> 4-Aminobutyraldehyde. Putrescine + Oxygen + H2O <=> 4-Aminobutyraldehyde + Ammonia + Hydrogen peroxide (R01151, EC 1.4.3.10). Catalysed by putrescine oxidase: puo (ROP_56710).
  4-Aminobutyraldehyde <=> 4-Aminobutanoate. 4-Aminobutyraldehyde + NADP+ + H2O <=> 4-Aminobutanoate + NADPH + H+ (R01986, EC 1.2.1.3). Catalysed by aldehyde dehydrogenase (NAD+): pcd, ROP_17840, ROP_25250, ROP_25550, ROP_28560, ROP_28700, ROP_45020, ROP_45660, ROP_47610, ROP_52320, ROP_71150, ROP_71390, ROP_pROB01-04030, ROP_pROB02-01220.
  4-Aminobutyraldehyde <=> 4-Aminobutanoate. 4-Aminobutyraldehyde + NAD+ + H2O <=> 4-Aminobutanoate + NADH + H+ (R02549, EC 1.2.1.19, 1.2.1.3). Catalysed by aldehyde dehydrogenase (NAD+): pcd, ROP_17840, ROP_25250, ROP_25550, ROP_28560, ROP_28700, ROP_45020, ROP_45660, ROP_47610, ROP_52320, ROP_71150, ROP_71390, ROP_pROB01-04030, ROP_pROB02-01220; aminobutyraldehyde dehydrogenase: ROP_05370, ROP_24180.
  N-Methylputrescine <=> 1-Methylpyrrolinium. N-Methylputrescine + Oxygen + H+ <=> 1-Methylpyrrolinium + Hydrogen peroxide + Ammonia (R04027, EC 1.4.3.21). Catalysed by primary-amine oxidase: ROP_23340, ROP_25580, ROP_56620.
  Putrescine <=> 4-Aminobutyraldehyde. Putrescine + Pyruvate <=> 4-Aminobutyraldehyde + L-Alanine (R08714, EC 2.6.1.113). Catalysed by putrescine---pyruvate transaminase: ROP_67820, ROP_pROB01-03170.
  L-Noradrenaline <=> 3,4-Dihydroxymandelaldehyde. L-Noradrenaline + H2O + Oxygen <=> 3,4-Dihydroxymandelaldehyde + Ammonia + Hydrogen peroxide (R02532, EC 1.4.3.4). Catalysed by monoamine oxidase: ROP_04530, ROP_14410, lao, ROP_28640, ROP_57750.
  3,4-Dihydroxymandelaldehyde <=> L-Adrenaline. L-Adrenaline + H2O + Oxygen <=> 3,4-Dihydroxymandelaldehyde + Methylamine + Hydrogen peroxide (R02919, EC 1.4.3.4). Catalysed by monoamine oxidase: ROP_04530, ROP_14410, lao, ROP_28640, ROP_57750.
  L-Metanephrine <=> 3-Methoxy-4-hydroxyphenylglycolaldehyde. L-Metanephrine + H2O + Oxygen <=> 3-Methoxy-4-hydroxyphenylglycolaldehyde + Hydrogen peroxide + Methylamine (R04894, EC 1.4.3.4). Catalysed by monoamine oxidase: ROP_04530, ROP_14410, lao, ROP_28640, ROP_57750.
  3-Methoxy-4-hydroxyphenylglycolaldehyde <=> 3-Methoxy-4-hydroxymandelate. 3-Methoxy-4-hydroxyphenylglycolaldehyde + NAD+ + H2O <=> 3-Methoxy-4-hydroxymandelate + NADH + H+ (R04891, EC 1.2.1.5). Catalysed by aldehyde dehydrogenase (NAD(P)+): ROP_14250.
  3-Methoxy-4-hydroxyphenylglycolaldehyde <=> 3-Methoxy-4-hydroxymandelate. 3-Methoxy-4-hydroxyphenylglycolaldehyde + NADP+ + H2O <=> 3-Methoxy-4-hydroxymandelate + NADPH + H+ (R04892, EC 1.2.1.5). Catalysed by aldehyde dehydrogenase (NAD(P)+): ROP_14250.
  3,4-Dihydroxymandelaldehyde <=> 3,4-Dihydroxyphenylethyleneglycol. 3,4-Dihydroxyphenylethyleneglycol + NAD+ <=> 3,4-Dihydroxymandelaldehyde + NADH + H+ (R04880, EC 1.1.1.1). Catalysed by alcohol dehydrogenase: adh; S-(hydroxymethyl)glutathione dehydrogenase / alcohol dehydrogenase: ROP_01120, ROP_09280, ROP_30230, ROP_pROB02-01230; alcohol dehydrogenase, propanol-preferring: ROP_18670, ROP_46300, adh.
  3,4-Dihydroxymandelaldehyde <=> 3,4-Dihydroxymandelate. 3,4-Dihydroxymandelaldehyde + NAD+ + H2O <=> 3,4-Dihydroxymandelate + NADH + H+ (R04882, EC 1.2.1.5). Catalysed by aldehyde dehydrogenase (NAD(P)+): ROP_14250.
  3,4-Dihydroxymandelaldehyde <=> 3,4-Dihydroxymandelate. 3,4-Dihydroxymandelaldehyde + NADP+ + H2O <=> 3,4-Dihydroxymandelate + NADPH + H+ (R04883, EC 1.2.1.5). Catalysed by aldehyde dehydrogenase (NAD(P)+): ROP_14250.
  L-Normetanephrine <=> 3-Methoxy-4-hydroxyphenylglycolaldehyde. L-Normetanephrine + H2O + Oxygen <=> 3-Methoxy-4-hydroxyphenylglycolaldehyde + Ammonia + Hydrogen peroxide (R04893, EC 1.4.3.4). Catalysed by monoamine oxidase: ROP_04530, ROP_14410, lao, ROP_28640, ROP_57750.
  Creatine <=> Sarcosine. Creatine + H2O <=> Sarcosine + Urea (R01566, EC 3.5.3.3). Catalysed by creatinase: ROP_15090.
  Creatinine <=> N-Methylhydantoin. Creatinine + H2O <=> N-Methylhydantoin + Ammonia (R02922, EC 3.5.4.21). Catalysed by cytosine/creatinine deaminase: ROP_52050.
  N-Methylhydantoin <=> N-Carbamoylsarcosine. ATP + N-Methylhydantoin + 2 H2O <=> ADP + Orthophosphate + N-Carbamoylsarcosine (R03187, EC 3.5.2.14). Catalysed by N-methylhydantoinase A: hyuA (ROP_32800), hyuA (ROP_34360); N-methylhydantoinase B: hyuB (ROP_32790), hyuB (ROP_34350).
  L-Glutamate 5-semialdehyde <=> L-Glutamate. L-Glutamate 5-semialdehyde + NAD+ + H2O <=> L-Glutamate + NADH + H+ (R00245, EC 1.2.1.88). Catalysed by 1-pyrroline-5-carboxylate dehydrogenase: ROP_29500, ROP_60130.
  3'-Phosphoadenylyl sulfate <=> Adenylyl sulfate. 3'-Phosphoadenylyl sulfate + H2O <=> Adenylyl sulfate + Orthophosphate (R00508, EC 3.1.3.7). Catalysed by 3'(2'), 5'-bisphosphate nucleotidase: cysQ (ROP_12220); bifunctional oligoribonuclease and PAP phosphatase NrnA: ROP_66860.
  Parapyruvate <=> Pyruvate. Parapyruvate <=> 2 Pyruvate (R00008, EC 4.1.3.17). Catalysed by 4-hydroxy-4-methyl-2-oxoglutarate aldolase: ROP_28310.
  UDP-L-arabinose <=> UDP-L-arabinofuranose (R09009, EC 5.4.99.9). Catalysed by UDP-galactopyranose mutase: glf.
  Raffinose <=> Sucrose. Raffinose + H2O <=> D-Galactose + Sucrose (R01103, EC 3.2.1.22). Catalysed by alpha-galactosidase: aga (ROP_55680).
  Melibiose <=> D-Glucose. Melibiose + H2O <=> D-Galactose + D-Glucose (R01101, EC 3.2.1.22). Catalysed by alpha-galactosidase: aga.
  D-Gal alpha 1->6D-Gal alpha 1->6D-Glucose <=> D-Galactose. D-Gal alpha 1->6D-Gal alpha 1->6D-Glucose + H2O <=> D-Galactose + Melibiose (R05549, EC 3.2.1.22). Catalysed by alpha-galactosidase: aga.
  Raffinose <=> Stachyose. Stachyose + H2O <=> Raffinose + D-Galactose (R03634, EC 3.2.1.22). Catalysed by alpha-galactosidase: aga.
  sn-Glycerol 3-phosphate <=> Glycerol. sn-Glycerol 3-phosphate + H2O <=> Glycerol + Orthophosphate (R00841, EC 3.1.3.21). Catalysed by glycerol-1-phosphatase: ROP_06710.
  sn-Glycerol 3-phosphate <=> Glycerone phosphate. sn-Glycerol 3-phosphate + NAD+ <=> Glycerone phosphate + NADH + H+ (R00842, EC 1.1.1.94). Catalysed by glycerol-3-phosphate dehydrogenase (NAD(P)+): gpsA (ROP_21080), gpsA (ROP_65560).
  sn-Glycerol 3-phosphate <=> Glycerone phosphate. sn-Glycerol 3-phosphate + NADP+ <=> Glycerone phosphate + NADPH + H+ (R00844, EC 1.1.1.94). Catalysed by glycerol-3-phosphate dehydrogenase (NAD(P)+): gpsA.
  sn-Glycerol 3-phosphate <=> Glycerol. ATP + Glycerol <=> ADP + sn-Glycerol 3-phosphate (R00847, EC 2.7.1.30). Catalysed by glycerol kinase: glpk (ROP_63250).
  sn-Glycerol 3-phosphate <=> Glycerone phosphate. sn-Glycerol 3-phosphate + FAD <=> Glycerone phosphate + FADH2 (R00848, EC 1.1.5.3). Catalysed by glycerol-3-phosphate dehydrogenase: glpD (ROP_63260), glpD (ROP_67480).
  Acylglycerone phosphate <=> O-Alkylglycerone phosphate. Acylglycerone phosphate + Long-chain alcohol <=> O-Alkylglycerone phosphate + Long-chain acid anion (R04311, EC 2.5.1.26). Catalysed by alkyldihydroxyacetonephosphate synthase: ROP_51520.
  1,2-Diacyl-sn-glycerol <=> Phosphatidate. ATP + 1,2-Diacyl-sn-glycerol <=> ADP + Phosphatidate (R02240, EC 2.7.1.107). Catalysed by diacylglycerol kinase (ATP): ROP_51530.
  N-Acetyl-D-glucosamine 6-phosphate <=> D-Glucosamine 6-phosphate. N-Acetyl-D-glucosamine 6-phosphate + H2O <=> D-Glucosamine 6-phosphate + Acetate (R02059, EC 3.5.1.25). Catalysed by N-acetylglucosamine-6-phosphate deacetylase: nagA (ROP_12500).
  Lactosylceramide <=> Globotriaosylceramide. H2O + Globotriaosylceramide <=> D-Galactose + Lactosylceramide (R05961, EC 3.2.1.22). Catalysed by alpha-galactosidase: aga.
  Ethanolamine <=> Acetaldehyde. Ethanolamine <=> Acetaldehyde + Ammonia (R00749, EC 4.3.1.7). Catalysed by ethanolamine ammonia-lyase large subunit: eutB (ROP_61420); ethanolamine ammonia-lyase small subunit: eutC (ROP_61430).
  CDP-diacylglycerol <=> Phosphatidylglycerophosphate. CDP-diacylglycerol + sn-Glycerol 3-phosphate <=> CMP + Phosphatidylglycerophosphate (R01801, EC 2.7.8.5). Catalysed by CDP-diacylglycerol---glycerol-3-phosphate 3-phosphatidyltransferase: pgsA (ROP_67400).
  CDP-diacylglycerol + Phosphatidylglycerol <=> Cardiolipin. Phosphatidylglycerol + CDP-diacylglycerol <=> Cardiolipin + CMP (R02030, EC 2.7.8.41). Catalysed by cardiolipin synthase (CMP-forming): ROP_06460.
  D-Glucose 6-phosphate <=> D-Glucose. ATP + D-Glucose <=> ADP + D-Glucose 6-phosphate (R00299, EC 2.7.1.2). Catalysed by glucokinase: glk, ROP_52350.
  D-Glucose 6-phosphate <=> D-Fructose 6-phosphate (R00771, EC 5.3.1.9). Catalysed by glucose-6-phosphate isomerase: pgi.
  D-Glucose 6-phosphate <=> 1D-myo-Inositol 3-phosphate (R07324, EC 5.5.1.4). Catalysed by myo-inositol-1-phosphate synthase: ino1 (ROP_32400).
  D-Ornithine <=> D-Arginine. D-Arginine + H2O <=> D-Ornithine + Urea (R02458, EC 3.5.3.10). Catalysed by guanidinobutyrase / D-arginase: speB (ROP_26680), speB (ROP_33210).
  Glutathione <=> Cys-Gly. Glutathione + H2O <=> Cys-Gly + L-Glutamate (R00494, EC 3.4.19.13). Catalysed by gamma-glutamyltranspeptidase / glutathione hydrolase: ggt (ROP_41600), ggt (ROP_42820).
  Cys-Gly <=> Glycine + L-Cysteine. Cys-Gly + H2O <=> L-Cysteine + Glycine (R00899, EC 3.4.11.1, 3.4.11.2). Catalysed by leucyl aminopeptidase: pepA (ROP_08760); aminopeptidase N: pepN (ROP_10960), pepN (ROP_16210).
  Glutathione <=> (5-L-Glutamyl)-L-amino acid. Glutathione + L-Amino acid <=> Cys-Gly + (5-L-Glutamyl)-L-amino acid (R01262, EC 2.3.2.2). Catalysed by gamma-glutamyltranspeptidase / glutathione hydrolase: ggt.
  R-S-Glutathione <=> R-S-Cysteinylglycine. R-S-Glutathione + H2O <=> R-S-Cysteinylglycine + L-Glutamate (R03916, EC 2.3.2.2). Catalysed by gamma-glutamyltranspeptidase / glutathione hydrolase: ggt.
  R-S-Cysteinylglycine <=> S-Substituted L-cysteine. R-S-Cysteinylglycine + H2O <=> S-Substituted L-cysteine + Glycine (R04951, EC 3.4.11.1, 3.4.11.2). Catalysed by leucyl aminopeptidase: pepA; aminopeptidase N: pepN.
  Glutathione disulfide <=> Glutathione. Hydrogen peroxide + 2 Glutathione <=> Glutathione disulfide + 2 H2O (R00274, EC 1.11.1.9). Catalysed by glutathione peroxidase: ROP_49080.
  L-Fucose <=> L-Fucono-1,5-lactone. L-Fucose + NAD+ <=> L-Fucono-1,5-lactone + NADH + H+ (R08926, EC 1.1.1.122). Catalysed by D-threo-aldose 1-dehydrogenase: ROP_21180.
  (R)-2,3-Dihydroxypropane-1-sulfonate <=> (2R)-3-Sulfolactate. (R)-2,3-Dihydroxypropane-1-sulfonate + 2 NAD+ + H2O <=> (2R)-3-Sulfolactate + 2 NADH + 2 H+ (R09545, EC 1.1.1.308). Catalysed by sulfopropanediol 3-dehydrogenase: hisD (ROP_44710).
  Nitroalkane <=> Nitrite. Ethylnitronate + Oxygen + Reduced FMN <=> Acetaldehyde + Nitrite + FMN + H2O (R00025, EC 1.13.12.16). Catalysed by nitronate monooxygenase: ROP_05570, ROP_05610, ROP_09970, ROP_38250.
  Peptide <=> L-Proline. Peptide + H2O <=> L-Proline + Peptide (R00135, EC 3.4.11.5). Catalysed by proline iminopeptidase: pip (ROP_08970), ROP_29330.
  (R)-Malate <=> Pyruvate. (R)-Malate + NAD+ <=> Pyruvate + CO2 + NADH + H+ (R00215, EC 1.1.1.83). Catalysed by tartrate dehydrogenase/decarboxylase / D-malate dehydrogenase: ROP_48970.
  4-Carboxy-4-hydroxy-2-oxoadipate <=> Oxaloacetate. 4-Carboxy-4-hydroxy-2-oxoadipate <=> Oxaloacetate + Pyruvate (R00350, EC 4.1.3.17). Catalysed by 4-hydroxy-4-methyl-2-oxoglutarate aldolase: ROP_28310.
  4-Hydroxy-2-oxoglutarate <=> Glyoxylate. 4-Hydroxy-2-oxoglutarate <=> Pyruvate + Glyoxylate (R00470, EC 4.1.3.42). Catalysed by 2-dehydro-3-deoxyphosphogluconate aldolase / (4S)-4-hydroxy-2-oxoglutarate aldolase: eda, ROP_21900, kdgA.
  L-Asparagine <=> L-Aspartate. L-Asparagine + H2O <=> L-Aspartate + Ammonia (R00485, EC 3.5.1.1). Catalysed by L-asparaginase: ROP_29650, ROP_43680.
  Formamide <=> Ammonia. Formamide + H2O <=> Formate + Ammonia (R00524, EC 3.5.1.49). Catalysed by formamidase: ROP_18430.
  L-Asparagine <=> L-Aspartate. ATP + L-Aspartate + L-Glutamine + H2O <=> AMP + Diphosphate + L-Asparagine + L-Glutamate (R00578, EC 6.3.5.4). Catalysed by asparagine synthase (glutamine-hydrolysing): ltsA (ROP_08660), asnB (ROP_50720).
  ITP <=> IMP. ITP + H2O <=> IMP + Diphosphate (R00720, EC 3.6.1.66). Catalysed by XTP/dITP diphosphohydrolase: ROP_11400; nucleoside triphosphate diphosphatase: ROP_58250.
  ITP <=> IDP. ATP + IDP <=> ADP + ITP (R00722, EC 2.7.4.6). Catalysed by nucleoside-diphosphate kinase: ndk.
  Ethanol <=> Acetaldehyde. Ethanol + NADP+ <=> Acetaldehyde + NADPH + H+ (R00746, EC 1.1.1.2). Catalysed by alcohol dehydrogenase (NADP+): ROP_18380, ROP_29450.
  Ethanol <=> Acetaldehyde. Ethanol + NAD+ <=> Acetaldehyde + NADH + H+ (R00754, EC 1.1.1.1). Catalysed by alcohol dehydrogenase: adh; S-(hydroxymethyl)glutathione dehydrogenase / alcohol dehydrogenase: ROP_01120, ROP_09280, ROP_30230, ROP_pROB02-01230; alcohol dehydrogenase, propanol-preferring: ROP_18670, ROP_46300, adh.
  Mannitol <=> D-Fructose. Mannitol + NAD+ <=> D-Fructose + NADH + H+ (R00868, EC 1.1.1.67). Catalysed by mannitol 2-dehydrogenase: ROP_25060.
  D-Sorbitol <=> D-Fructose. D-Sorbitol + NAD+ <=> D-Fructose + NADH + H+ (R00875, EC 1.1.1.14). Catalysed by L-iditol 2-dehydrogenase: ROP_25050.
  Dolichyl phosphate D-mannose <=> GDP-mannose + Dolichyl phosphate. GDP-mannose + Dolichyl phosphate <=> GDP + Dolichyl phosphate D-mannose (R01009, EC 2.4.1.83). Catalysed by dolichol-phosphate mannosyltransferase: ppm1 (ROP_02620), ROP_05690.
  D-Ribose <=> D-Ribose 5-phosphate. ATP + D-Ribose <=> ADP + D-Ribose 5-phosphate (R01051, EC 2.7.1.15). Catalysed by ribokinase: rbsK (ROP_10250).
  Butanal <=> Butanoyl-CoA. Butanal + CoA + NAD+ <=> Butanoyl-CoA + NADH + H+ (R01172, EC 1.2.1.10). Catalysed by acetaldehyde dehydrogenase: cmtH, ROP_37350, ROP_44490, ROP_54060, ROP_58610, ROP_pROB02-02250.
  O-Acetyl-L-homoserine <=> L-Homocysteine. O-Acetyl-L-homoserine + Hydrogen sulfide <=> L-Homocysteine + Acetate (R01287, EC 2.5.1.49). Catalysed by O-acetylhomoserine (thiol)-lyase: metY.
  5-Methylcytosine <=> Thymine. 5-Methylcytosine + H2O <=> Thymine + Ammonia (R01411, EC 3.5.4.1). Catalysed by cytosine/creatinine deaminase: ROP_52050.
